EMBL GEMs Rahnella aquatilis HX2, a genome-scale metabolic model of Rahnella aquatilis HX2: subsystems with one or two reactions
The model file names no subsystems; reactions are grouped by the subsystem or pathway that their identifiers have in BiGG, VMH, KEGG or MetaCyc, so a group may be only a fragment of its pathway.

1. HPA permease
   H+ [periplasm] + 3 Hydroxyphenylacetic acid [periplasm] → H+ [cytosol] + 3 Hydroxyphenylacetic acid [cytosol]
   Genes: WP_013575994.1 or WP_015689424.1
2. HPA monooxygenase, EC 1.14.14.9
   H+ + NADH + O2 + 3 Hydroxyphenylacetic acid → H2O + NAD+ + 3-4-Dihydroxyphenylacetate  (cytosol)
   Genes: WP_015689479.1 and WP_015689480.1
Subsystem: Aromatic Acid Breakdown

1. 4-Aminobutyraldehyde:NAD+ oxidoreductase, EC 1.2.1.3
   4-Aminobutanal + H2O + NADP+ → 4-Aminobutanoate + 2 H+ + NADPH  (cytosol)
   Genes: WP_013574073.1 or WP_014411437.1
Subsystem: Urea cycle and metabolism of amino groups

1. Acetolactate decarboxylase, EC 4.1.1.5
   (S)-2-Acetolactate + H+ → CO2 + R Acetoin  (cytosol)
   Genes: WP_013577135.1
Subsystem: Carbohydrate Metabolism

1. Acyl Carrier Protein Synthase, EC 3.6.1.-
   CoA + H2O → 2 H+ + Pantetheine 4'-phosphate + Adenosine 3',5'-bisphosphate  (cytosol)
   Genes: WP_013576186.1
2. Oxygen Independent coproporphyrinogen-III oxidase
   2 S-Adenosyl-L-methionine + Coproporphyrinogen III + 2 NADPH + 2 Ferredoxin (oxidized form 4:2) → 2 CO2 + 2 5'-Deoxyadenosine + 2 H+ + 2 L-Methionine + 2 NADP+ + Protoporphyrinogen IX + 2 Ferredoxin (reduced form 4:2)  (cytosol)
   Genes: WP_014416651.1
Subsystem: Vitamins and Cofactor Biosynthesis

1. D-alanine transaminase, EC 2.6.1.21
   2-Oxoglutarate + D-Alanine ⇌ D-Glutamate + Pyruvate  (cytosol)
   Genes: WP_015690028.1
Subsystem: Stickland Reaction

1. Aldehyde dehydrogenase  formaldehyde  NAD, EC 1.2.1.46
   Formaldehyde + H2O + NAD+ → Formate + 2 H+ + NADH  (cytosol)
   Genes: WP_015689853.1
Subsystem: Redox Metabolism

1. Allantoin transport in via proton symport
   Allantoin [extracellular space] + H+ [extracellular space] ⇌ Allantoin [cytosol] + H+ [cytosol]
   Genes: WP_014411521.1
2. Gnnuc, EC 3.2.2.8
   Guanosine + H2O → Guanine + D-Ribose  (cytosol)
   Genes: WP_014416607.1
Subsystem: Purine metabolism

1. L-arginine transport via ABC system, EC 3.6.3.21
   ATP [cytosol] + H2O [cytosol] + L-Arginine [extracellular space] → ADP [cytosol] + L-Arginine [cytosol] + H+ [cytosol] + Phosphate [cytosol]
   Genes: (WP_013574989.1 and WP_013575687.1 and WP_013576505.1) or (WP_013574564.1 and WP_013574565.1 and WP_013574566.1 and WP_013574567.1) or (WP_013574753.1 and WP_015689570.1 and WP_015689571.1 and WP_015689572.1)
2. L-lysine transport via ABC system, EC 3.6.3.21
   ATP [cytosol] + H2O [cytosol] + L-Lysine [extracellular space] → ADP [cytosol] + H+ [cytosol] + L-Lysine [cytosol] + Phosphate [cytosol]
   Genes: WP_013574564.1 and WP_013574565.1 and WP_013574566.1 and WP_013574567.1
Subsystem: ATP-driven transport

1. Betaine-aldehyde dehydrogenase, EC 1.2.1.8
   Betaine aldehyde + H2O + NAD+ → Glycine betaine + 2 H+ + NADH  (cytosol)
   Genes: WP_013574716.1
Subsystem: Glycine, serine and threonine metabolism

1. Betaine-aldehyde dehydrogenase, EC 1.2.1.8
   Betaine aldehyde + H2O + NADP+ → Glycine betaine + 2 H+ + NADPH  (cytosol)
   Genes: WP_013574716.1
Subsystem: Alternate Carbon and Nitrogen source, Amines and Polyamines Metabolism

1. Choline dehydrogenase, EC 1.1.1.1
   Choline + NAD+ → Betaine aldehyde + H+ + NADH  (cytosol)
   Genes: WP_013574717.1 or WP_013575948.1 or WP_013578164.1
Subsystem: Other Amino Acid Metabolism

1. Adenylate kinase
   CMP + CTP ⇌ 2 CDP  (cytosol)
   Genes: WP_013576596.1
2. Adenylate kinase
   CTP + DCMP ⇌ CDP + DCDP  (cytosol)
   Genes: WP_013576596.1
Subsystem: Nucleotides

1. DCMP deaminase, EC 3.5.4.12
   DCMP + H+ + H2O ⇌ DUMP + Ammonium  (cytosol)
   Genes: WP_013573383.1
Subsystem: Pyrimidine metabolism

1. 2-dehydro-3-deoxy-D-gluconate transport via proton symport, reversible
   2-Dehydro-3-deoxy-D-gluconate [extracellular space] + H+ [extracellular space] ⇌ 2-Dehydro-3-deoxy-D-gluconate [cytosol] + H+ [cytosol]
   Genes: WP_013575896.1
2. D sorbitol transport in via proton symport
   H+ [extracellular space] + D-Sorbitol [extracellular space] → H+ [cytosol] + D-Sorbitol [cytosol]
   Genes: WP_013576988.1
Subsystem: Secondary transporters

1. Dehydroshikimate dehydratase, EC 4.2.1.118
   3-Dehydroshikimate → H2O + 3,4-Dihydroxybenzoate  (cytosol)
   Genes: WP_013577695.1
Subsystem: Aromatic Compounds Degradation, B Ketoadipate pathway

1. Formate dehydrogenase, EC 1.2.1.2
   Formate + NAD+ → CO2 + NADH  (cytosol)
   Genes: WP_013573394.1 and WP_013575554.1
Subsystem: Methane metabolism

1. Formate Dehydrogenase(Ferredoxin dependent)
   CO2 + H+ + Ferredoxin (reduced form 4:2) → Formate + Ferredoxin (oxidized form 4:2)  (cytosol)
   Genes: WP_015689505.1
Subsystem: Wood Ljungadhl Pathway

1. Quinon:iron(III) oxidoreductase
   2 Fe3+ [extracellular space] + Ubiquinol [cytosol] → 2 Fe2+ [extracellular space] + 2 H+ [extracellular space] + Ubiquinone [cytosol]
Subsystem: Energy Metabolism

1. Flavodoxin reductase (NADPH)
   2 Flavodoxin semi oxidized + NADPH → 2 Flavodoxin reduced + H+ + NADP+  (cytosol)
   Genes: (WP_013574110.1 and WP_013577590.1) or (WP_013576468.1 and WP_013577590.1)
Subsystem: Iron uptake and metabolism

1. FMN reductase  NADPH dependent
   FMN + H+ + NADPH → NADP+ + Flavin mononucleotide reduced  (cytosol)
   Genes: WP_013575817.1
Subsystem: Membrane bioenergetics

1. GADktpp, EC 1.1.99.3
   FAD [cytosol] + D-Gluconate [periplasm] ⇌ FADH2 [cytosol] + 2-Dehydro-D-gluconate [periplasm]
   Genes: WP_015689907.1 and WP_041673391.1
Subsystem: Glycolysis

1. Gamma-hydroxybutyrate dehydrogenase (NADPH), EC 1.1.1.-, 1.1.1.
   H+ + NADPH + Succinic semialdehyde ⇌ Gamma-hydroxybutyrate + NADP+  (cytosol)
   Genes: WP_013575501.1
2. Inositol 2-dehydrogenase, EC 1.1.1.18
   Myo-Inositol + NAD+ → H+ + NADH + 2-Inosose  (cytosol)
   Genes: WP_013574503.1 or WP_015690310.1
Subsystem: Central Metabolism

1. Glucan hydrolysis by beta-1,4- and beta-1,3 glucosidase
   3 H2O + Beta-1,3/1,4-glucan (Barley, n=4, Glc beta1->3,4 Glc) → 4 D-Glucose  (cytosol)
   Genes: WP_015689677.1
2. Glucan hydrolysis by beta-1,4- and beta-1,3 glucosidase
   5 H2O + Beta-1,3/1,4-glucan (Barley, n=6, Glc beta1->3,4 Glc) → 6 D-Glucose  (cytosol)
   Genes: WP_015689677.1
Subsystem: Glucan Metabolism

1. Glycolate oxidase, EC 1.1.3.15
   Glycolate + O2 → Glyoxylate + Hydrogen peroxide  (cytosol)
   Genes: WP_013576104.1
2. Glyoxylate oxidase
   Glyoxylate + H2O + NAD+ → 2 H+ + NADH + Oxalate  (cytosol)
   Genes: WP_013574073.1 or WP_014411437.1
Subsystem: Glyoxylate and dicarboxylate metabolism

1. Glyoxalase I; Ni-dependent, EC 4.4.1.5
   (R)-S-Lactoylglutathione ⇌ Reduced glutathione + Methylglyoxal  (cytosol)
   Genes: WP_013576081.1
Subsystem: Calvin cycle/Pentose phosphate pathway

1. Glutathione peridoxase, EC 1.11.1.9
   2 Reduced glutathione + Hydrogen peroxide → Oxidized glutathione + 2 H2O  (cytosol)
   Genes: WP_013574968.1 or WP_013576128.1
Subsystem: Glutathione metabolism

1. Laminaribiase
   H2O + Laminaribiose → 2 D-Glucose  (cytosol)
   Genes: WP_015689677.1
Subsystem: Laminarine Metabolism

1. 2C-methyl-D-erythritol 2,4 cyclodiphosphate dehydratase
   2-C-methyl-D-erythritol 2,4-cyclodiphosphate + H+ → 1-hydroxy-2-methyl-2-(E)-butenyl 4-diphosphate + H2O  (cytosol)
   Genes: WP_013574371.1
Subsystem: Polyprenyl Metabolism

1. Myo Inositol 1 phosphate synthase, EC 5.5.1.4
   D-Glucose 6-phosphate → 1D-myo-Inositol 1-phosphate  (cytosol)
Subsystem: Inositol phosphate metabolism

1. Methylmalonate-semialdehyde dehydrogenase (propanol), EC 1.2.1.87
   CoA + NAD+ + Propanal ⇌ H+ + NADH + Propanoyl-CoA  (cytosol)
Subsystem: 1 2 Propanediol Catabolism

1. NADH dehydrogenase (ubiquinone-8 & 3.5 protons), EC 1.6.5.3
   4.5 H+ [cytosol] + NADH [cytosol] + Ubiquinone-8 [cytosol] → NAD+ [cytosol] + Ubiquinol-8 [cytosol] + 3.5 H+ [extracellular space]
   Genes: WP_004936014.1 and WP_013574589.1 and WP_013574590.1 and WP_013574591.1 and WP_013574593.1 and WP_013574595.1 and WP_013574596.1 and WP_013574597.1 and WP_013574598.1 and WP_013574599.1 and WP_013574600.1 and WP_015689526.1 and WP_041673196.1
2. Succinyl-coA reductase (NADPH), EC 1.2.1.76
   H+ + NADPH + Succinyl-CoA ⇌ CoA + NADP+ + Succinic semialdehyde  (cytosol)
   Genes: WP_013577279.1
Subsystem: Oxidoreduction of electron transfer metabolites

1. Ammomnium proton dissociation
   H+ + Ammonia ⇌ Ammonium  (cytosol)
   Genes: none (spontaneous)
Subsystem: Other

1. Nucleoside-triphosphatase (ATP), EC 3.6.4.9
   ATP + H2O → ADP + H+ + Phosphate  (cytosol)
   Genes: WP_013573755.1 or WP_013577068.1 or WP_013577747.1 or WP_014411568.1
2. ATP maintenance requirement, EC 3.6.1.15, 3.6.1.3, 3.6.1.5
   ATP + H2O → ADP + H+ + Phosphate  (cytosol)
   Genes: none (spontaneous)
Subsystem: Biomass and maintenance functions

1. NTRARz
   Nitrate + Reduced thioredoxin → H2O + Nitrite + Oxidized thioredoxin  (cytosol)
   Genes: WP_013576674.1
Subsystem: Nitrite metabolism

1. Ornithine transport via ABC system, EC 3.6.3.21
   ATP [cytosol] + H2O [cytosol] + Ornithine [extracellular space] → ADP [cytosol] + H+ [cytosol] + Ornithine [cytosol] + Phosphate [cytosol]
   Genes: WP_013574564.1 and WP_013574565.1 and WP_013574566.1 and WP_013574567.1
Subsystem: ORN transport

1. Ornithine transacetylase, EC 2.3.1.35
   N2-Acetyl-L-ornithine + L-Glutamate ⇌ N-Acetyl-L-glutamate + Ornithine  (cytosol)
   Genes: WP_013574311.1
2. Phosphoserine:homoserine phosphotransferase
   L-Homoserine + O-Phospho-L-serine → O-Phospho-L-homoserine + L-Serine  (cytosol)
   Genes: WP_013573606.1
Subsystem: Amino Acid Metabolism

1. Polyphosphate kinase
   ATP + Diphosphate → ADP + Inorganic triphosphate  (cytosol)
   Genes: WP_013576566.1
2. Polyphosphate kinase
   ATP + Phosphate → ADP + Diphosphate  (cytosol)
   Genes: WP_013576566.1
Subsystem: Respiration

1. Pyridoxine oxidase, EC 1.4.3.5
   O2 + Pyridoxine → Hydrogen peroxide + Pyridoxal  (cytosol)
   Genes: WP_014411560.1
Subsystem: Vitamin B6 metabolism

1. Raffinose hydrolyzing enzyme, EC 3.2.1.26
   H2O + Raffinose → D-Fructose + Melibiose  (cytosol)
   Genes: WP_013574939.1 or WP_013575920.1
Subsystem: Raffinose Metabolism

1. Raffinose hydrolase, EC 3.2.1.26
   H2O + Raffinose → D-Fructose + Melibiose  (periplasm)
   Genes: WP_013574939.1 or WP_013575920.1
Subsystem: Alternate Carbon source

1. RBK Dr, EC 2.7.1.16, 2.7.1.47
   ATP + D-Ribulose → ADP + H+ + D-Ribulose 5-phosphate  (cytosol)
   Genes: WP_013575000.1
Subsystem: Pentose and glucuronate interconversions

1. D-sorbitol transport via PEP:Pyr PTS
   Phosphoenolpyruvate [cytosol] + D-Sorbitol [extracellular space] → Pyruvate [cytosol] + D-Sorbitol 6-phosphate [cytosol]
   Genes: WP_013574432.1 and WP_013574433.1 and WP_013576963.1 and WP_013576964.1 and WP_013576965.1
Subsystem: PEP-dependent transporter

1. Sucrose phosphate synthase, EC 2.4.1.14
   D-Fructose 6-phosphate + UDPglucose → H+ + Sucrose 6-phosphate + UDP  (cytosol)
   Genes: WP_015690368.1
Subsystem: Glycogen and sucrose metabolism

1. Succinyl:benzoate CoA transferase
   4 H+ + Succinyl-CoA + Benzoate ⇌ Succinate + Benzoyl-CoA  (cytosol)
   Genes: WP_013574072.1
2. Succinyl:4-hydroxybenzoate CoA transferase
   4-Hydroxybenzoate + Succinyl-CoA ⇌ Succinate + 4 hydroxybenoyl CoA  (cytosol)
   Genes: WP_013574072.1
Subsystem: Aromatic Compound degradation

1. Succinate transport via ABC system
   ATP [cytosol] + H2O [cytosol] + Succinate [extracellular space] → ADP [cytosol] + H+ [cytosol] + Phosphate [cytosol] + Succinate [cytosol]
   Genes: WP_013573981.1
Subsystem: SUCC transport

1. Succinate:fumarate antiporter
   Succinate [cytosol] + Fumarate [extracellular space] ⇌ Fumarate [cytosol] + Succinate [extracellular space]
   Genes: WP_013575433.1 or WP_014411551.1
Subsystem: FUM transport

1. Hydrogen peroxide reductase (thioredoxin), EC 1.11.1.16
   Hydrogen peroxide + Reduced thioredoxin → 2 H2O + Oxidized thioredoxin  (cytosol)
   Genes: WP_013576128.1 or (WP_013574074.1 and WP_013576555.1) or (WP_013576555.1 and WP_013577537.1)
Subsystem: Cofactor and Prosthetic Group Metabolism

1. Thiaminase, EC 3.5.99.2
   H2O + Thiamin → 4-Amino-5-hydroxymethyl-2-methylpyrimidine + 4-Methyl-5-(2-hydroxyethyl)-thiazole + H+  (cytosol)
Subsystem: Thiamine metabolism

1. Tryptophan transaminase, EC 2.6.1.27
   2-Oxoglutarate + L-Tryptophan ⇌ L-Glutamate + Indolepyruvate  (cytosol)
   Genes: WP_013575060.1 or WP_013577357.1 or WP_015689564.1 or WP_015690386.1 or WP_049804350.1
Subsystem: Tryptophan metabolism

1. Urea transport via ABC system (periplasm)
   ATP [cytosol] + H2O [cytosol] + Urea [periplasm] → ADP [cytosol] + H+ [cytosol] + Phosphate [cytosol] + Urea [cytosol]
   Genes: WP_013573424.1 and WP_013578154.1 and WP_014411445.1 and WP_014411446.1 and WP_099049207.1
Subsystem: Transport, ABC system

1. Uricase, EC 1.7.3.3
   2 H2O + O2 + Urate → Allantoin + CO2 + Hydrogen peroxide  (cytosol)
   Genes: WP_013574256.1 and WP_013574269.1 and WP_013574270.1 and WP_015690544.1
Subsystem: Nucleotides and nucleic acids

1. Exo-xylosidase
   2 H2O + Xylotriose ⇌ 3 D-Xylose  (cytosol)
   Genes: WP_015689677.1
2. Exo-xylosidase
   H2O + Xylobiose ⇌ 2 D-Xylose  (cytosol)
   Genes: WP_015689677.1
Subsystem: Xylan Metabolism